Transport, periplasmatic in Klebsiella pneumoniae subsp pneumoniae ST258 K28BO (part 2 of 3)
Subsystem of AGORA2 Klebsiella pneumoniae subsp pneumoniae ST258 K28BO, a genome-scale metabolic model of Klebsiella pneumoniae subsp pneumoniae ST258 K28BO, version 2.01. It holds 468 reactions.
Reactions are grouped by the subsystem they have in other AGORA2 strains.

reaction | equation | compartment | EC | gene rule | PMID
FALDtex: formaldehyde diffusion extracellular to periplasm | formaldehyde [extracellular] <-> formaldehyde [periplasm] | several | - | - | -
r1421pp: Free Diffusion, periplasmatic | formaldehyde [periplasm] <-> formaldehyde [cytoplasm] | several | - | - | -
FCSNtex: 5-Fluorocytosine diffusion extracellular to periplasm | 5-Fluorocytosine [extracellular] <-> 5-Fluorocytosine [periplasm] | several | - | - | -
FCSNtpp: 5-fluorocytosine transport via Faciliated Diffusion, periplasmatic | 5-Fluorocytosine [periplasm] <-> 5-Fluorocytosine [cytoplasm] | several | - | - | -
FE2tex: Fe2+ diffusion extracellular to periplasm | Fe2+ [extracellular] <-> Fe2+ [periplasm] | several | - | - | -
FE2abcpp: iron (II) transport via ABC system, periplasmatic | ATP [cytoplasm] + Fe2+ [periplasm] + Water [cytoplasm] -> ADP [cytoplasm] + Fe2+ [cytoplasm] + proton [cytoplasm] + hydrogenphosphate [cytoplasm] | several | - | - | -
FE3tex: Fe3+ diffusion extracellular to periplasm | Fe3+ [extracellular] <-> Fe3+ [periplasm] | several | - | - | -
FE3abcpp: iron (III) transport via ABC system, periplasmatic | ATP [cytoplasm] + Fe3+ [periplasm] + Water [cytoplasm] -> ADP [cytoplasm] + Fe3+ [cytoplasm] + proton [cytoplasm] + hydrogenphosphate [cytoplasm] | several | 3.6.3.30 | - | -
FE3t4pp: iron III transport, periplasmatic | Fe3+ [periplasm] -> Fe3+ [cytoplasm] | several | - | - | -
FECRMtex: Ferrichrome diffusion extracellular to periplasm | Ferrichrome [extracellular] <-> Ferrichrome [periplasm] | several | - | - | -
FECRMabcpp: Ferrichrome transport via ABC module, periplasmatic | ATP [cytoplasm] + Ferrichrome [periplasm] + Water [cytoplasm] -> ADP [cytoplasm] + Ferrichrome [cytoplasm] + proton [cytoplasm] + hydrogenphosphate [cytoplasm] | several | 3.6.3.34 | - | -
FORtex: Formate diffusion extracellular to periplasm | Formate [extracellular] <-> Formate [periplasm] | several | - | - | -
FORt2rpp: formate transport in via proton symport, periplasmatic | Formate [periplasm] + proton [periplasm] <-> Formate [cytoplasm] + proton [cytoplasm] | several | - | - | -
FRUtex: D-Fructose diffusion extracellular to periplasm | D-Fructose [extracellular] <-> D-Fructose [periplasm] | several | - | - | -
FRUptspp: D-fructose transport via PEP:Pyr PTS, periplasmatic | D-Fructose [periplasm] + Phosphoenolpyruvate [cytoplasm] -> D-Fructose 1-phosphate [cytoplasm] + Pyruvate [cytoplasm] | several | - | - | -
FRUt1rpp: Transport of D-Fructose via Uniport, periplasmatic | D-Fructose [periplasm] <-> D-Fructose [cytoplasm] | several | - | - | -
FUC1P_Ltex: L-Fucose 1-phosphate diffusion extracellular to periplasm | L-Fucose 1-phosphate [extracellular] <-> L-Fucose 1-phosphate [periplasm] | several | - | - | -
F1PPtpp: Fucose 1-phosphate transport via phosphate antiport, periplasmatic | L-Fucose 1-phosphate [periplasm] + 2 hydrogenphosphate [cytoplasm] <-> L-Fucose 1-phosphate [cytoplasm] + 2 hydrogenphosphate [periplasm] | several | - | - | -
FUC_Ltex: L-fucose diffusion extracellular to periplasm | L-fucose [extracellular] <-> L-fucose [periplasm] | several | - | - | -
FUCt2_1pp: L-fucose transport via proton symport (2 per proton), periplasmatic | 2 L-fucose [periplasm] + proton [periplasm] <-> 2 L-fucose [cytoplasm] + proton [cytoplasm] | several | - | - | -
FUMtex: Fumarate diffusion extracellular to periplasm | Fumarate [extracellular] <-> Fumarate [periplasm] | several | - | - | -
FUMt2_2pp: Fumarate transport via proton symport (2 H), periplasmatic | Fumarate [periplasm] + 2 proton [periplasm] -> Fumarate [cytoplasm] + 2 proton [cytoplasm] | several | - | - | -
FUMtpp: Fumarate transport via diffusion, periplasmatic | Fumarate [cytoplasm] <-> Fumarate [periplasm] | several | - | - | -
G6Ptex: D-Glucose 6-phosphate diffusion extracellular to periplasm | D-Glucose 6-phosphate [extracellular] <-> D-Glucose 6-phosphate [periplasm] | several | - | - | -
G6Pt6_2pp: Glucose-6-phosphate transport via phosphate antiport, periplasmatic | D-Glucose 6-phosphate [periplasm] + 2 hydrogenphosphate [cytoplasm] -> D-Glucose 6-phosphate [cytoplasm] + 2 hydrogenphosphate [periplasm] | several | - | - | -
GALCTN_Dtex: D-Galactonate diffusion extracellular to periplasm | D-Galactonate [extracellular] <-> D-Galactonate [periplasm] | several | - | - | -
GALCTNt2rpp: D-galactonate transport via proton symport, reversible, periplasmatic | D-Galactonate [periplasm] + proton [periplasm] <-> D-Galactonate [cytoplasm] + proton [cytoplasm] | several | - | - | -
GALCT_Dtex: D-Galactarate diffusion extracellular to periplasm | D-Galactarate [extracellular] <-> D-Galactarate [periplasm] | several | - | - | -
GALACtpp: galactarate transport in via proton symport, periplasmatic | D-Galactarate [periplasm] + proton [periplasm] <-> D-Galactarate [cytoplasm] + proton [cytoplasm] | several | - | - | -
GALTtex: galactitol diffusion extracellular to periplasm | galactitol [extracellular] <-> galactitol [periplasm] | several | - | - | -
GALTptspp: Galactitol transport via PEP:Pyr PTS, periplasmatic | galactitol [periplasm] + Phosphoenolpyruvate [cytoplasm] -> Galactitol 1-phosphate [cytoplasm] + Pyruvate [cytoplasm] | several | - | - | -
GALURt2rpp: galacturonate transport in via proton symport, periplasmatic | D-Galacturonate [cytoplasm] + proton [cytoplasm] <-> D-Galacturonate [periplasm] + proton [periplasm] | several | - | - | -
GALURtex: D-Galacturonate diffusion extracellular to periplasm | D-Galacturonate [extracellular] <-> D-Galacturonate [periplasm] | several | - | - | -
GALtex: D-Galactose diffusion extracellular to periplasm | D-Galactose [extracellular] <-> D-Galactose [periplasm] | several | - | - | -
GALabcpp: D-galactose transport via ABC system, periplasmatic | ATP [cytoplasm] + D-Galactose [periplasm] + Water [cytoplasm] -> ADP [cytoplasm] + D-Galactose [cytoplasm] + proton [cytoplasm] + hydrogenphosphate [cytoplasm] | several | 3.6.3.17 | - | -
GALt1rpp: Galactose Transport (Uniport), periplasmatic | D-Galactose [periplasm] <-> D-Galactose [cytoplasm] | several | - | - | -
GALt2_2ipp: D-Galactose Transport via Proton Symport, periplasmatic | D-Galactose [periplasm] + 2 proton [periplasm] -> D-Galactose [cytoplasm] + 2 proton [cytoplasm] | several | - | - | -
GAMtex: D-Glucosamine diffusion extracellular to periplasm | D-Glucosamine [extracellular] <-> D-Glucosamine [periplasm] | several | - | - | -
GAMptspp: D-glucosamine transport via PEP:Pyr PTS, periplasmatic | D-Glucosamine [periplasm] + Phosphoenolpyruvate [cytoplasm] -> D-Glucosamine 6-phosphate [cytoplasm] + Pyruvate [cytoplasm] | several | - | - | -
GCHOLAtex: Glycocholate diffusion extracellular to periplasm | glycocholate [extracellular] <-> glycocholate [periplasm] | several | - | - | -
GLCNtex: D-gluconate diffusion extracellular to periplasm | D-gluconate [extracellular] <-> D-gluconate [periplasm] | several | - | - | -
GLCNt2rpp: D-gluconate transport via proton symport, reversible, periplasmatic | D-gluconate [periplasm] + proton [periplasm] <-> D-gluconate [cytoplasm] + proton [cytoplasm] | several | - | - | -
GLCRtex: D-glucarate(2-) diffusion extracellular to periplasm | D-glucarate(2-) [extracellular] <-> D-glucarate(2-) [periplasm] | several | - | - | -
GLCRt2pp: glucarate transport in via proton symport, periplasmatic | D-glucarate(2-) [periplasm] + proton [periplasm] <-> D-glucarate(2-) [cytoplasm] + proton [cytoplasm] | several | - | - | -
GLCURtex: D-glucuronate diffusion extracellular to periplasm | D-glucuronate [extracellular] <-> D-glucuronate [periplasm] | several | - | - | -
GLCURt2rpp: glucuronate transport in via proton symport, periplasmatic | D-glucuronate [periplasm] + proton [periplasm] <-> D-glucuronate [cytoplasm] + proton [cytoplasm] | several | - | - | -
GLC_Dtex: D-glucose diffusion extracellular to periplasm | D-glucose [extracellular] <-> D-glucose [periplasm] | several | - | - | -
GLCabcpp: D-glucose transport via ABC system, periplasmatic | ATP [cytoplasm] + D-glucose [periplasm] + Water [cytoplasm] -> ADP [cytoplasm] + D-glucose [cytoplasm] + proton [cytoplasm] + hydrogenphosphate [cytoplasm] | several | 3.6.3.17 | - | -
GLCptspp: D-glucose transport via PEP:Pyr PTS, periplasmatic | D-glucose [periplasm] + Phosphoenolpyruvate [cytoplasm] -> D-Glucose 6-phosphate [cytoplasm] + Pyruvate [cytoplasm] | several | - | - | -
GLCt2pp: D-glucose transport in via proton symport, periplasmatic | D-glucose [periplasm] + proton [periplasm] -> D-glucose [cytoplasm] + proton [cytoplasm] | several | - | - | -
GLN_Ltex: L-glutamine diffusion extracellular to periplasm | L-glutamine [extracellular] <-> L-glutamine [periplasm] | several | - | - | -
GLNabcpp: L-glutamine transport via ABC system, periplasmatic | ATP [cytoplasm] + L-glutamine [periplasm] + Water [cytoplasm] -> ADP [cytoplasm] + L-glutamine [cytoplasm] + proton [cytoplasm] + hydrogenphosphate [cytoplasm] | several | 3.6.3.21 | - | -
GLU_Ltex: L-glutamate diffusion extracellular to periplasm | L-glutamate [extracellular] <-> L-glutamate [periplasm] | several | - | - | -
GLUabcpp: L-glutamate transport via ABC system, periplasmatic | ATP [cytoplasm] + L-glutamate [periplasm] + Water [cytoplasm] -> ADP [cytoplasm] + L-glutamate [cytoplasm] + proton [cytoplasm] + hydrogenphosphate [cytoplasm] | several | 3.6.3.21 | - | -
GLUt2rpp: L-glutamate transport via proton symport, reversible, periplasmatic | L-glutamate [periplasm] + proton [periplasm] <-> L-glutamate [cytoplasm] + proton [cytoplasm] | several | - | - | -
r1144pp: Major Facilitator (Mfs) Tcdb:2.A.18.6.3, periplasmatic | L-glutamate [periplasm] + Sodium [periplasm] -> L-glutamate [cytoplasm] + Sodium [cytoplasm] | several | - | - | -
GLYASNtex: Glycyl-L-asparagine diffusion extracellular to periplasm | Glycyl-L-asparagine [extracellular] <-> Glycyl-L-asparagine [periplasm] | several | - | - | -
GLYASNabcpp: Glycyl-L-asparagine transport via ABC system, periplasmatic | ATP [cytoplasm] + Glycyl-L-asparagine [periplasm] + Water [cytoplasm] -> ADP [cytoplasm] + Glycyl-L-asparagine [cytoplasm] + proton [cytoplasm] + hydrogenphosphate [cytoplasm] | several | - | - | -
GLYASPtex: Glycyl-L-aspartate diffusion extracellular to periplasm | Glycyl-L-aspartate [extracellular] <-> Glycyl-L-aspartate [periplasm] | several | - | - | -
GLYASPabcpp: Glycyl-L-aspartate transport via ABC system, periplasmatic | ATP [cytoplasm] + Glycyl-L-aspartate [periplasm] + Water [cytoplasm] -> ADP [cytoplasm] + Glycyl-L-aspartate [cytoplasm] + proton [cytoplasm] + hydrogenphosphate [cytoplasm] | several | - | - | -
GLYBtex: glycine betaine diffusion extracellular to periplasm | glycine betaine [extracellular] <-> glycine betaine [periplasm] | several | - | - | -
GLYBabcpp: Glycine betaine transport via ABC system, periplasmatic | ATP [cytoplasm] + glycine betaine [periplasm] + Water [cytoplasm] -> ADP [cytoplasm] + glycine betaine [cytoplasm] + proton [cytoplasm] + hydrogenphosphate [cytoplasm] | several | - | - | -
GLYBt2rpp: Glycine betaine transport via proton symport, reversible, periplasmatic | glycine betaine [periplasm] + proton [periplasm] <-> glycine betaine [cytoplasm] + proton [cytoplasm] | several | - | - | -
GLYC3Ptex: Glycerol 3-phosphate diffusion extracellular to periplasm | Glycerol 3-phosphate [extracellular] <-> Glycerol 3-phosphate [periplasm] | several | - | - | -
GLYC3Pabcpp: sn-Glycerol 3-phosphate transport via ABC system, periplasmatic | ATP [cytoplasm] + Glycerol 3-phosphate [periplasm] + Water [cytoplasm] -> ADP [cytoplasm] + Glycerol 3-phosphate [cytoplasm] + proton [cytoplasm] + hydrogenphosphate [cytoplasm] | several | 3.6.3.20 | - | -
GLYC3Ptipp: glycerol-3-phosphate transport in via proton symport irreversible, periplasmatic | Glycerol 3-phosphate [periplasm] + proton [periplasm] -> Glycerol 3-phosphate [cytoplasm] + proton [cytoplasm] | several | - | - | -
GLYCYStex: Gly-Cys diffusion extracellular to periplasm | Gly-Cys [extracellular] <-> Gly-Cys [periplasm] | several | - | - | -
GLYCYSabcpp: Gly-Cys ABC transporter, periplasmatic | ATP [cytoplasm] + Gly-Cys [periplasm] + Water [cytoplasm] -> ADP [cytoplasm] + Gly-Cys [cytoplasm] + proton [cytoplasm] + hydrogenphosphate [cytoplasm] | several | - | - | -
GLYCtex: Glycerol diffusion extracellular to periplasm | Glycerol [extracellular] <-> Glycerol [periplasm] | several | - | - | -
GLYCtpp: Glycerol Transport via Channel, periplasmatic | Glycerol [cytoplasm] <-> Glycerol [periplasm] | several | - | - | -
GLYGLNtex: Glycyl-L-glutamine diffusion extracellular to periplasm | Glycyl-L-glutamine [extracellular] <-> Glycyl-L-glutamine [periplasm] | several | - | - | -
GLYGLNabcpp: Glycyl-L-glutamine transport via ABC system, periplasmatic | ATP [cytoplasm] + Glycyl-L-glutamine [periplasm] + Water [cytoplasm] -> ADP [cytoplasm] + Glycyl-L-glutamine [cytoplasm] + proton [cytoplasm] + hydrogenphosphate [cytoplasm] | several | - | - | -
GLYGLUtex: Glycyl-L-glutamate diffusion extracellular to periplasm | Glycyl-L-glutamate [extracellular] <-> Glycyl-L-glutamate [periplasm] | several | - | - | -
GLYGLUabcpp: Glycyl-L-glutamate transport via ABC system, periplasmatic | ATP [cytoplasm] + Glycyl-L-glutamate [periplasm] + Water [cytoplasm] -> ADP [cytoplasm] + Glycyl-L-glutamate [cytoplasm] + proton [cytoplasm] + hydrogenphosphate [cytoplasm] | several | - | - | -
GLYLEUtex: Glycylleucine diffusion extracellular to periplasm | Glycylleucine [extracellular] <-> Glycylleucine [periplasm] | several | - | - | -
GLYLEUPEPT1tcpp: Transport of Glycylleucine by the Apical Pept1 Amino Acid Transporters, periplasmatic | Glycylleucine [periplasm] + proton [periplasm] -> Glycylleucine [cytoplasm] + proton [cytoplasm] | several | - | - | -
GLYMETtex: Glycyl-L-methionine diffusion extracellular to periplasm | Glycyl-L-methionine [extracellular] <-> Glycyl-L-methionine [periplasm] | several | - | - | -
GLYMETabcpp: Glycyl-L-methionine transport via ABC system, periplasmatic | ATP [cytoplasm] + Glycyl-L-methionine [periplasm] + Water [cytoplasm] -> ADP [cytoplasm] + Glycyl-L-methionine [cytoplasm] + proton [cytoplasm] + hydrogenphosphate [cytoplasm] | several | - | - | -
GLYPHEtex: Glycylphenylalanine diffusion extracellular to periplasm | Glycylphenylalanine [extracellular] <-> Glycylphenylalanine [periplasm] | several | - | - | -
GLYPHEabcpp: Glycyl-L-phenylalanine transport via ABC system, periplasmatic | ATP [cytoplasm] + Glycylphenylalanine [periplasm] + Water [cytoplasm] -> ADP [cytoplasm] + Glycylphenylalanine [cytoplasm] + proton [cytoplasm] + hydrogenphosphate [cytoplasm] | several | - | - | -
GLYPROtex: Glycylproline diffusion extracellular to periplasm | Glycylproline [extracellular] <-> Glycylproline [periplasm] | several | - | - | -
GLYPROabcpp: Glycyl-L-proline transport via ABC system, periplasmatic | ATP [cytoplasm] + Glycylproline [periplasm] + Water [cytoplasm] -> ADP [cytoplasm] + Glycylproline [cytoplasm] + proton [cytoplasm] + hydrogenphosphate [cytoplasm] | several | - | - | -
GLYTYRtex: Glycyl-L-tyrosine diffusion extracellular to periplasm | Glycyl-L-tyrosine [extracellular] <-> Glycyl-L-tyrosine [periplasm] | several | - | - | -
GLYTYRabcpp: Glycyl-L-tyrosine transport via ABC system, periplasmatic | ATP [cytoplasm] + Glycyl-L-tyrosine [periplasm] + Water [cytoplasm] -> ADP [cytoplasm] + Glycyl-L-tyrosine [cytoplasm] + proton [cytoplasm] + hydrogenphosphate [cytoplasm] | several | - | - | -
GLYtex: Glycine diffusion extracellular to periplasm | Glycine [extracellular] <-> Glycine [periplasm] | several | - | - | -
GLYt2rpp: Glycine Reversible Transport via Proton Symport, periplasmatic | Glycine [periplasm] + proton [periplasm] <-> Glycine [cytoplasm] + proton [cytoplasm] | several | - | - | -
GSNtex: Guanosine diffusion extracellular to periplasm | Guanosine [extracellular] <-> Guanosine [periplasm] | several | - | - | -
GSNt2rpp: Guanosine Transport in via Proton Symport Reversible, periplasmatic | Guanosine [periplasm] + proton [periplasm] <-> Guanosine [cytoplasm] + proton [cytoplasm] | several | - | - | -
H2Otex: Water diffusion extracellular to periplasm | Water [extracellular] <-> Water [periplasm] | several | - | - | -
H2Otpp: H2O Transport via Diffusion, periplasmatic | Water [periplasm] <-> Water [cytoplasm] | several | - | - | -
H2tdpp: hydrogen transport, periplasmatic | Hydrogen [cytoplasm] <-> Hydrogen [periplasm] | several | - | - | -
H2tex: Hydrogen diffusion extracellular to periplasm | Hydrogen [extracellular] <-> Hydrogen [periplasm] | several | - | - | -
HDCAtex: Hexadecanoate (n-C16:0) diffusion extracellular to periplasm | Hexadecanoate (n-C16:0) [extracellular] <-> Hexadecanoate (n-C16:0) [periplasm] | several | - | - | -
HDCAt2pp: Hexadecanoate transport via proton symport, periplasmatic | proton [periplasm] + Hexadecanoate (n-C16:0) [periplasm] -> proton [cytoplasm] + Hexadecanoate (n-C16:0) [cytoplasm] | several | - | - | -
HEXStex: hexanesulfonate diffusion extracellular to periplasm | hexanesulfonate [extracellular] <-> hexanesulfonate [periplasm] | several | - | - | -
HEXSabcpp: hexanesulfonate transport via ABC system, periplasmatic | ATP [cytoplasm] + Water [cytoplasm] + hexanesulfonate [periplasm] -> ADP [cytoplasm] + proton [cytoplasm] + hexanesulfonate [cytoplasm] + hydrogenphosphate [cytoplasm] | several | - | - | -
HG2abcpp: Mercury (Hg+2) ABC transporter, periplasmatic | ATP [cytoplasm] + Water [cytoplasm] + Hg2+ [cytoplasm] -> ADP [cytoplasm] + proton [cytoplasm] + Hg2+ [periplasm] + hydrogenphosphate [cytoplasm] | several | - | - | -
HG2tex: Hg2+ diffusion extracellular to periplasm | Hg2+ [extracellular] <-> Hg2+ [periplasm] | several | - | - | -
HIS_Ltex: L-histidine diffusion extracellular to periplasm | L-histidine [extracellular] <-> L-histidine [periplasm] | several | - | - | -
HISabcpp: L-histidine transport via ABC system, periplasmatic | ATP [cytoplasm] + Water [cytoplasm] + L-histidine [periplasm] -> ADP [cytoplasm] + proton [cytoplasm] + L-histidine [cytoplasm] + hydrogenphosphate [cytoplasm] | several | 3.6.3.21 | - | -
HISt2rpp: L-histidine reversible transport via proton symport, periplasmatic | proton [periplasm] + L-histidine [periplasm] <-> proton [cytoplasm] + L-histidine [cytoplasm] | several | - | - | -
HXANtex: Hypoxanthine diffusion extracellular to periplasm | Hypoxanthine [extracellular] <-> Hypoxanthine [periplasm] | several | - | - | -
HYXNtipp: Hypoxanthine transport irreversible, periplasmatic | Hypoxanthine [periplasm] -> Hypoxanthine [cytoplasm] | several | - | - | -
Htex: proton diffusion extracellular to periplasm | proton [extracellular] <-> proton [periplasm] | several | - | - | -
ILE_Ltex: L-isoleucine diffusion extracellular to periplasm | L-isoleucine [extracellular] <-> L-isoleucine [periplasm] | several | - | - | -
ILEabcpp: L-isoleucine transport via ABC system, periplasmatic | ATP [cytoplasm] + Water [cytoplasm] + L-isoleucine [periplasm] -> ADP [cytoplasm] + proton [cytoplasm] + L-isoleucine [cytoplasm] + hydrogenphosphate [cytoplasm] | several | - | - | -
ILEt2rpp: L-isoleucine reversible transport via proton symport, periplasmatic | proton [periplasm] + L-isoleucine [periplasm] <-> proton [cytoplasm] + L-isoleucine [cytoplasm] | several | - | - | -
INOSTtex: myo-inositol diffusion extracellular to periplasm | myo-inositol [extracellular] <-> myo-inositol [periplasm] | several | - | - | -
INSTt2rpp: Transport of Inositol via Proton Symport, periplasmatic | proton [periplasm] + myo-inositol [periplasm] <-> proton [cytoplasm] + myo-inositol [cytoplasm] | several | - | - | -
INStex: Inosine diffusion extracellular to periplasm | Inosine [extracellular] <-> Inosine [periplasm] | several | - | - | -
INSt2pp: Inosine Transport in via Proton Symport, Reversible, periplasmatic | proton [periplasm] + Inosine [periplasm] <-> proton [cytoplasm] + Inosine [cytoplasm] | several | - | - | -
ISETACtex: Isethionic acid diffusion extracellular to periplasm | Isethionic acid [extracellular] <-> Isethionic acid [periplasm] | several | - | - | -
ISETACabcpp: isethionate transport via ABC system, periplasmatic | ATP [cytoplasm] + Water [cytoplasm] + Isethionic acid [periplasm] -> ADP [cytoplasm] + proton [cytoplasm] + Isethionic acid [cytoplasm] + hydrogenphosphate [cytoplasm] | several | - | - | -
ISNZDtex: Isoniazid diffusion extracellular to periplasm | Isoniazid [extracellular] <-> Isoniazid [periplasm] | several | - | - | -
KESTOPTtex: Kestopentaose (4 fru, 1 glc inulin-type fructo-oligosaccharide) diffusion extracellular to periplasm | Kestopentaose (4 fru, 1 glc inulin-type fructo-oligosaccharide) [extracellular] <-> Kestopentaose (4 fru, 1 glc inulin-type fructo-oligosaccharide) [periplasm] | several | - | - | -
KESTOTTRtex: Kestotetraose (3 fru, 1 glc inulin-type fructo-oligosaccharide) diffusion extracellular to periplasm | Kestotetraose (3 fru, 1 glc inulin-type fructo-oligosaccharide) [extracellular] <-> Kestotetraose (3 fru, 1 glc inulin-type fructo-oligosaccharide) [periplasm] | several | - | - | -
KESTOtex: Kestose (2 fru, 1 glc inulin-type fructo-oligosaccharide) diffusion extracellular to periplasm | Kestose (2 fru, 1 glc inulin-type fructo-oligosaccharide) [extracellular] <-> Kestose (2 fru, 1 glc inulin-type fructo-oligosaccharide) [periplasm] | several | - | - | -
Ktex: potassium diffusion extracellular to periplasm | potassium [extracellular] <-> potassium [periplasm] | several | - | - | -
Kt1rpp: potassium transport via uniport reversible (facilitated diffusion), periplasmatic | potassium [periplasm] <-> potassium [cytoplasm] | several | - | - | -
Kt3pp: potassium proton antiporter irreversible, periplasmatic | proton [periplasm] + potassium [cytoplasm] -> proton [cytoplasm] + potassium [periplasm] | several | - | - | -
LACTLtex: Lactulose diffusion extracellular to periplasm | Lactulose [extracellular] <-> Lactulose [periplasm] | several | - | - | -
LACTLtpp: Lactulose transport via proton symport, periplasmatic | proton [periplasm] + Lactulose [periplasm] <-> proton [cytoplasm] + Lactulose [cytoplasm] | several | - | - | -
LAC_Dtex: D-lactate diffusion extracellular to periplasm | D-lactate [extracellular] <-> D-lactate [periplasm] | several | - | - | -
D_LACt2pp: D-Lactate Transport via Proton Symport, periplasmatic | proton [periplasm] + D-lactate [periplasm] <-> proton [cytoplasm] + D-lactate [cytoplasm] | several | - | - | -
LAC_Ltex: L-lactate diffusion extracellular to periplasm | L-lactate [extracellular] <-> L-lactate [periplasm] | several | - | - | -
L_LACt2rpp: L-Lactate Reversible Transport via Proton Symport, periplasmatic | proton [periplasm] + L-lactate [periplasm] <-> proton [cytoplasm] + L-lactate [cytoplasm] | several | - | - | -
LCTStex: Lactose diffusion extracellular to periplasm | Lactose [extracellular] <-> Lactose [periplasm] | several | - | - | -
LCTSabcpp: lactose transport via ABC system (import), periplasmatic | ATP [cytoplasm] + Water [cytoplasm] + Lactose [periplasm] -> ADP [cytoplasm] + proton [cytoplasm] + Lactose [cytoplasm] + hydrogenphosphate [cytoplasm] | several | - | - | -
LCTStpp: Lactose transport via proton symport, periplasmatic | proton [periplasm] + Lactose [periplasm] <-> proton [cytoplasm] + Lactose [cytoplasm] | several | - | - | -
LCYSTtex: L-cysteate(1-) diffusion extracellular to periplasm | L-cysteate(1-) [extracellular] <-> L-cysteate(1-) [periplasm] | several | - | - | -
LCYSTabcpp: L-cysteate transport via ABC system, periplasmatic | L-cysteate(1-) [periplasm] + ATP [cytoplasm] + Water [cytoplasm] -> L-cysteate(1-) [cytoplasm] + ADP [cytoplasm] + proton [cytoplasm] + hydrogenphosphate [cytoplasm] | several | - | - | -
LEU_Ltex: L-leucine diffusion extracellular to periplasm | L-leucine [extracellular] <-> L-leucine [periplasm] | several | - | - | -
LEUabcpp: L-leucine transport via ABC system, periplasmatic | ATP [cytoplasm] + Water [cytoplasm] + L-leucine [periplasm] -> ADP [cytoplasm] + proton [cytoplasm] + L-leucine [cytoplasm] + hydrogenphosphate [cytoplasm] | several | - | - | -
LEUt2rpp: L-leucine reversible transport via proton symport, periplasmatic | proton [periplasm] + L-leucine [periplasm] <-> proton [cytoplasm] + L-leucine [cytoplasm] | several | - | - | -
M01989tex: Glycodeoxycholic Acid diffusion extracellular to periplasm | Glycodeoxycholic Acid [extracellular] <-> Glycodeoxycholic Acid [periplasm] | several | - | - | -
MALTHXtex: Maltohexaose diffusion extracellular to periplasm | Maltohexaose [extracellular] <-> Maltohexaose [periplasm] | several | - | - | -
MALTHXabcpp: maltohexaose transport via ABC system, periplasmatic | ATP [cytoplasm] + Water [cytoplasm] + Maltohexaose [periplasm] -> ADP [cytoplasm] + proton [cytoplasm] + Maltohexaose [cytoplasm] + hydrogenphosphate [cytoplasm] | several | - | - | -
MALTTRtex: maltotriose diffusion extracellular to periplasm | maltotriose [extracellular] <-> maltotriose [periplasm] | several | - | - | -
MALTTRabcpp: Maltotriose transport via ABC system, periplasmatic | ATP [cytoplasm] + Water [cytoplasm] + maltotriose [periplasm] -> ADP [cytoplasm] + proton [cytoplasm] + maltotriose [cytoplasm] + hydrogenphosphate [cytoplasm] | several | 3.6.3 | - | -
MALTtex: Maltose diffusion extracellular to periplasm | Maltose [extracellular] <-> Maltose [periplasm] | several | - | - | -
MALTabcpp: maltose transport via ABC system, periplasmatic | ATP [cytoplasm] + Water [cytoplasm] + Maltose [periplasm] -> ADP [cytoplasm] + proton [cytoplasm] + Maltose [cytoplasm] + hydrogenphosphate [cytoplasm] | several | 3.6.3.19 | - | -
MALTptspp: maltose transport via PEP:Pyr PTS, periplasmatic | Maltose [periplasm] + Phosphoenolpyruvate [cytoplasm] -> Maltose 6-phosphate [cytoplasm] + Pyruvate [cytoplasm] | several | - | - | -
MAL_Ltex: (S)-malate(2-) diffusion extracellular to periplasm | L-malate [extracellular] <-> L-malate [periplasm] | several | - | - | -
MALNAtpp: na1[c]/malate symporter, periplasmatic | L-malate [periplasm] + Sodium [periplasm] <-> L-malate [cytoplasm] + Sodium [cytoplasm] | several | - | - | -
MALt2rpp: L-malate reversible transport via proton symport, periplasmatic | proton [periplasm] + L-malate [periplasm] <-> proton [cytoplasm] + L-malate [cytoplasm] | several | - | - | -
MALt2_2pp: Malate transport via proton symport (2 H), periplasmatic | 2 proton [periplasm] + L-malate [periplasm] -> 2 proton [cytoplasm] + L-malate [cytoplasm] | several | - | - | -
MAN6Ptex: D-Mannose 6-phosphate diffusion extracellular to periplasm | D-Mannose 6-phosphate [extracellular] <-> D-Mannose 6-phosphate [periplasm] | several | - | - | -
MAN6Pt6_2pp: Mannose-6-phosphate transport via phosphate antiport, periplasmatic | D-Mannose 6-phosphate [periplasm] + 2 hydrogenphosphate [cytoplasm] -> D-Mannose 6-phosphate [cytoplasm] + 2 hydrogenphosphate [periplasm] | several | - | - | -
MANTRtex: mannotriose (beta-1,4) diffusion extracellular to periplasm | mannotriose (beta-1,4) [extracellular] <-> mannotriose (beta-1,4) [periplasm] | several | - | - | -
MANTRabcpp: mannotriose transport via ABC transporter, periplasmatic | ATP [cytoplasm] + Water [cytoplasm] + mannotriose (beta-1,4) [periplasm] -> ADP [cytoplasm] + proton [cytoplasm] + mannotriose (beta-1,4) [cytoplasm] + hydrogenphosphate [cytoplasm] | several | - | - | -
MANtex: D-Mannose diffusion extracellular to periplasm | D-Mannose [extracellular] <-> D-Mannose [periplasm] | several | - | - | -
MANabcpp: mannose transport via ABC transporter, periplasmatic | ATP [cytoplasm] + Water [cytoplasm] + D-Mannose [periplasm] -> ADP [cytoplasm] + proton [cytoplasm] + D-Mannose [cytoplasm] + hydrogenphosphate [cytoplasm] | several | - | - | -
MANptspp: D-mannose transport via PEP:Pyr PTS, periplasmatic | D-Mannose [periplasm] + Phosphoenolpyruvate [cytoplasm] -> D-Mannose 6-phosphate [cytoplasm] + Pyruvate [cytoplasm] | several | - | - | -